SRR9222308.asm1 (Gibbons-Lab/2021_microbiome_course_data): Exchange and demand reactions
Organism: an organism or community that the file does not name
281 reactions.

Boundary reactions, cytosol, leaves the system: 2-Octaprenyl-6-hydroxyphenol; Molybdate; Siroheme.

Boundary reactions, extracellular space, both ways: 1,4-alpha-D-glucan; 2',3'-Cyclic AMP; 2',3'-Cyclic CMP; 2',3'-Cyclic GMP; 2',3'-Cyclic UMP; 2,5-diketo-D-gluconate; 2-Aminoethylphosphonate; 2-Dehydro-3-deoxy-D-gluconate; 2 Hydroxymethyl phenol; N 2 methyl 3 5 dinitrophenyl 4 methyl 3 5 dinitroaniline; 2 methylpropanoic acid; 2-Oxobutanoate; 2-Phosphoglycolate; N N bis 3 5 dinitrotolyl amine; 3 CMP; 3 methylbutanoic acid; 3 UMP; 4-Aminobutanoate; 4-aminobenzoyl-glutamate; 4-Amino-5-hydroxymethyl-2-methylpyrimidine; 4-Hydroxy-benzyl alcohol; Trans 4 Hydroxy L proline; 5'-deoxyribose; 5-Methylcytosine; L-alanine-L-glutamate; L-Cysteate; 4-aminobenzoate-glutamate; L Arabinitol; Acetate; Acetoacetate; Acetaldehyde; N-Acetyl-D-glucosamine; N-Acetyl-D-mannosamine; N-Acetylneuraminate; R Acetoin; Adenine; Adenosine; Ala L asp L; Ala L glu L; D-Alanine; L-Alanine; D-Alanyl-D-alanine; L alaninylhistidine; L alaninylleucine; L alaninylthreonine; L alaninyltryptophan; D-Allose; N-Acetyl-D-glucosamine(anhydrous)N-Acetylmuramic acid; L-Arabinose; Arbutin; L-Arginine; L-Ascorbate; L-Asparagine; L-Aspartate; Biotin; Benzoate; Calcium; L-Carnosine; Cellobiose; Cys Gly; Choline; Choline sulfate; N,N'-diacetylchitobiose; Citrate; Chloride; CO2; Carbon monoxide; Coenzyme A; Co2+; Creatine cytosol; L-Carnitine; Copper; L-Cysteine; Cytidine; 2,3-dihydroxybenzoate; Deoxyadenosine; DAMP; DCMP; Deoxycytidine; Dextrin; Deoxyguanosine; Diacetyl; Deoxyinosine; Deoxyribose; DTMP; DUMP; Deoxyuridine; 1-deoxy-D-xylulose; Enterochelin; Ethanolamine; Flavin adenine dinucleotide oxidized; Fe2+; Iron (Fe3+); Fe(III)dicitrate; Ferrypyoverdine P putida KT2440 specific; Fe-enterobactin; FMN C17H19N4O9P; Folate; Formate; N-Formimidoyl-L-glutamate; D-Fructose; Fumarate; Sn-Glycero-3-phosphocholine; Sn-Glycero-3-phosphoethanolamine; Glycerophosphoglycerol; Sn-Glycero-3-phospho-1-inositol; Glycerophosphoserine; Beta D-Galactose; D-Galactose; D-Galactarate; D Galactarate; Galactomannan(n=4 repeat units mannose, alpha-1,4 man); Galactomannan(n=6 repeat units mannose, alpha-1,4 man); Galactitol; D-Galacturonate; D-Glucosamine; Glycolaldehyde; D-Glucose; Alpha D-glucose; Glucomannan (n=4 repeat units, glc beta-1,4 man); Glucomannan (n=6 repeat units, glc beta-1,4 man); D-Gluconate; D-Glucuronate; L-Glutamine; L-Glutamate; Beta-1,3/1,4-glucan (Barley, n=4, Glc beta1->3,4 Glc); Beta-1,3/1,4-glucan (Barley, n=6, Glc beta1->3,4 Glc); Gly asn L; Gly asp L; Glycine; Gly glu L; Gly pro L C7H12N2O3; Glycine betaine; Glycerol 2-phosphate; Glycerol 3-phosphate; Glycerol; Glycolate; L glycinylglutamine; L glycinylglutamate; Glycylglycine; L Glycinylmethionine; Glycylphenylalanine; L glycinylserine; Guanosine; Oxidized glutathione; Reduced glutathione; Guanine; Hydrogen; Hydrogen peroxide; H2O.

Boundary reactions, extracellular space, both ways: Hydrogen sulfide; H+; Hydroxylamine; Bicarbonate; Hexanesulfonate; L-Histidine; L histidinylglycine; L histidinylhistidine; Hydroquinone; Hypoxanthine; Isobutanol; Indole 3 acetaldehyde; L-Isoleucine; Indole 3 acetate; Myo-Inositol; Inosine; Iron bound extracellular staphyloferrin A; Iron bound extracellular staphyloferrin B; Potassium; L-Lactate; Lactose; L-Leucine; Leucylleucine; Laminaribiose; L-Lysine; Alpha Methyl D glucoside; L-Malate; Maltose; Maltoheptaose; Maltohexaose; Maltotriose; Maltotetraose; D-Mannose; Mannobiose (beta-1,4); 2(alpha-D-Mannosyl)-D-glycerate; Mannotriose (beta-1,4); Beta Methylglucoside; Melibiose; Methanol; Met L ala L C8H16N2O3S; D-Methionine; L-Methionine; L methionine R oxide; L Methionine S oxide; L-methionine-R-sulfoxide; L-Methionine Sulfoxide; Magnesium; Manganese; D-Mannitol 1-phosphate; D-Mannitol; Molybdate; Methanesulfonate; (2R,4S)-2-methyl-2,3,3,4-tetrahydroxytetrahydrofuran; Nitrogen; Ammonium; NMN; Nitrite; Nitrate; Nitric oxide; O2; Octadecenoate (n-C18:1); Ornithine; Oxalate; Phenylacetaldehyde; Phenylethyl alcohol; Phenethylamine; L-Phenylalanine; Protoheme; Phosphate; (R)-Pantothenate; Propanoyl phosphate; Diphosphate; L-Proline; L-Prolinylglycine; Proline-histidine-glutamine tripeptide; Pseudouridine; Putrescine; Pyridoxine; Pyoverdine P putida specific; Alpha-D-Ribose 5-phosphate; Raffinose; D-Ribose; Riboflavin C17H20N4O6; L-Rhamnose; Sulfur; Salmochelin-S4; Salmochelin-S4-Fe-III; Salicin; D-Sorbitol; Selenate; D-Serine; L-Serine; Serine-glutamine-glycine tripeptide; Selenite; Sulfite; Sulfate; Spermidine; Staphyloferrin A; Staphyloferrin B; Succinate; Sucrose; D-Tagatose; Taurine; Tetrathionate; Tagatose; Thiamin; L-Threonine; L-Threonine O-3-phosphate; Thymine; Thymidine; 2 4 6 Trinitrotoluene; Trehalose; L-Tryptophan; Thiosulfate; L-Tyrosine; Undecaprenyl diphosphate; Undecaprenyl phosphate; UDPglucose; Uracil; Urate; Uridine; L-Valine; Xanthine; Xylotriose; D-Xylose; Xylan (4 backbone units, 1 glcur side chain); Xylobiose; Zinc.